One subsystem of AGORA2 Actinomyces turicensis ACS 279 V Col4, a genome-scale metabolic model of Actinomyces turicensis ACS 279 V Col4, version 2.01: 29 reactions and 17 genes.

1. 3-methylbutanoyl-CoA:enzyme N6-(dihydrolipoyl)lysine, EC 2.3.1.168
   dihydrolipoamide + Isovaleryl-CoA <=> S-(2-Methylbutanoyl)-dihydrolipoamide + Coenzyme A  (cytosol)
   Genes: g.28017.CDS.870

2. (S)-2-methylbutanoyl-CoA:enzyme N6-(dihydrolipoyl)lysine S-(2-methylbutanoyl)transferase, EC 2.3.1.168
   2-methylbutanoyl-CoA(4-) + dihydrolipoamide <=> S-(2-Methylbutanoyl)-dihydrolipoamide + Coenzyme A  (cytosol)
   Genes: g.28017.CDS.870

3. dihydroxy-acid dehydratase (2,3-dihydroxy-3-methylbutanoate), EC 4.2.1.9
   (R)-2,3-Dihydroxy-3-methylbutanoate => 3-methyl-2-oxobutanoate + Water  (cytosol)
   Genes: 883077.3.1610.peg

4. 3-methyl-2-oxobutanoate synthase, EC 2.3.3.13, 4.1.3.12
   3-Carboxy-3-hydroxy-4-methylpentanoate + Coenzyme A + proton <=> 3-methyl-2-oxobutanoate + Acetyl-CoA + Water  (cytosol)
   Genes: 883077.3.1563.peg

5. Valine Transaminase, EC 2.6.1.42, 2.6.1.6
   2-Oxoglutarate + L-valine <=> 3-methyl-2-oxobutanoate + L-glutamate  (cytosol)
   Genes: 883077.3.1612_18.peg

6. Isoleucine Transaminase, EC 2.6.1.42
   2-Oxoglutarate + L-isoleucine <=> 3-methyl-2-oxopentanoate + L-glutamate  (cytosol)
   Genes: 883077.3.1612_18.peg

7. 2-oxoisovalerate dehydrogenase (acylating; 3-methyl-2-oxopentanoate), EC 1.2.1.25
   3-methyl-2-oxopentanoate + Coenzyme A + Nicotinamide adenine dinucleotide => 2-methylbutanoyl-CoA(4-) + Carbon dioxide + Nicotinamide adenine dinucleotide - reduced  (cytosol)

8. (S)-2-methylbutanoyl-CoA:oxygen 2,3-oxidoreductase, EC 1.3.8.1
   2 2-methylbutanoyl-CoA(4-) + O2 => 2 2-methylcrotonoyl-CoA(4-) + 2 Water  (cytosol)
   Genes: g.28017.CDS.276

9. Leucine Transaminase, EC 2.6.1.42, 2.6.1.6, 2.6.1.67
   2-Oxoglutarate + L-leucine <=> 4-methyl-2-oxopentanoate + L-glutamate  (cytosol)
   Genes: 883077.3.1612_18.peg

10. citramalate synthase
   Acetyl-CoA + Water + Pyruvate => (R)-2-Methylmalate + Coenzyme A + proton  (cytosol)
   Genes: 883077.3.1609.peg

11. 2-methylpropanoyl-coa[c]:enzyme N6-(dihydrolipoyl)lysine, EC 2.3.1.168
   dihydrolipoamide + isobutyryl-CoA(4-) <=> S-(2-Methylpropanoyl)-dihydrolipoamide + Coenzyme A  (cytosol)
   Genes: g.28017.CDS.870

12. (2R,3S)-3-methylmalate:NAD+ oxidoreductase
   D-erythro-3-Methylmalate + Nicotinamide adenine dinucleotide => 2-Oxobutanoate + Carbon dioxide + Nicotinamide adenine dinucleotide - reduced  (cytosol)
   Genes: 883077.3.1613.peg

13. (S)-2-Aceto-2-hydroxybutanoate pyruvate-lyase (carboxylating), EC 2.2.1.6
   2-Oxobutanoate + Hydroxy ethyl Thiamin diphosphate <=> (S)-2-Aceto-2-hydroxybutanoate + Thiamine diphosphate  (cytosol)
   Genes: 883077.3.1616_7.peg or 883077.3.1617_6.peg

14. (S)-2-Aceto-2-hydroxybutanoate isomerase, EC 1.1.1.86, 5.4.99.3
   (S)-2-Aceto-2-hydroxybutanoate <=> (R)-3-Hydroxy-3-methyl-2-oxopentanoate  (cytosol)
   Genes: g.28017.CDS.1652 or g.28017.CDS.1652

15. (R)-2,3-Dihydroxy-3-methylpentanoate:NADP+ oxidoreductase, EC 1.1.1.86
   (R)-2,3-Dihydroxy-3-methylpentanoate + Nicotinamide adenine dinucleotide phosphate <=> (R)-3-Hydroxy-3-methyl-2-oxopentanoate + proton + Nicotinamide adenine dinucleotide phosphate - reduced  (cytosol)
   Genes: g.28017.CDS.1652 or g.28017.CDS.1652

16. ketol-acid reductoisomerase (2-Acetolactate), EC 1.1.1.86
   (S)-2-Aceto-2-hydroxybutanoate + proton + Nicotinamide adenine dinucleotide phosphate - reduced <=> (R)-2,3-Dihydroxy-3-methylpentanoate + Nicotinamide adenine dinucleotide phosphate  (cytosol)
   Genes: 883077.3.1615.peg

17. Dihydroxy-acid dehydratase (2,3-dihydroxy-3-methylpentanoate), EC 4.2.1.9
   (R)-2,3-Dihydroxy-3-methylpentanoate => 3-methyl-2-oxopentanoate + Water  (cytosol)
   Genes: 883077.3.1610.peg

18. pyruvatethiamin diphosphate acetaldehydetransferase, EC 2.2.1.6
   proton + Pyruvate + Thiamine diphosphate => Carbon dioxide + Hydroxy ethyl Thiamin diphosphate  (cytosol)
   Genes: 883077.3.peg.1616 or 883077.3.peg.1617

19. 2-Acetolactate pyruvate-lyase (carboxylating), EC 2.2.1.6
   (S)-2-Acetolactate + Thiamine diphosphate <=> Hydroxy ethyl Thiamin diphosphate + Pyruvate  (cytosol)
   Genes: 883077.3.1616_7.peg or 883077.3.1617_6.peg

20. Lipoamide synthase, EC 1.2.4.1
   S-Acetyldihydrolipoamide + Thiamine diphosphate => Hydroxy ethyl Thiamin diphosphate + lipoamide  (cytosol)
   Genes: g.28017.CDS.808

21. 3-isopropylmalate dehydrogenase (EC 1.1.1.85)
   3-Carboxy-2-hydroxy-4-methylpentanoate + Nicotinamide adenine dinucleotide <=> 3-Carboxy-4-methyl-2-oxopentanoate + proton + Nicotinamide adenine dinucleotide - reduced  (cytosol)
   Genes: 883077.3.1613.peg

22. 2-Oxo-4-methyl-3-carboxypentanoate decarboxylation, EC 1.1.1.85
   3-Carboxy-4-methyl-2-oxopentanoate + proton => 4-methyl-2-oxopentanoate + Carbon dioxide  (cytosol)

23. 3-isopropylmalate dehydratase, EC 4.2.1.33
   3-Carboxy-2-hydroxy-4-methylpentanoate <=> 2-Isopropylmaleate + Water  (cytosol)
   Genes: 883077.3.1128_16.peg or 883077.3.1129_15.peg

24. 2-isopropylmalate hydratase, EC 4.2.1.33
   2-Isopropylmaleate + Water <=> 3-Carboxy-3-hydroxy-4-methylpentanoate  (cytosol)
   Genes: 883077.3.1128_16.peg or 883077.3.1129_15.peg

25. ketol-acid reductoisomerase (2,3-dihydroxy-3-methylbutanoate), EC 1.1.1.86
   (R)-2,3-Dihydroxy-3-methylbutanoate + Nicotinamide adenine dinucleotide phosphate <=> (S)-2-Acetolactate + proton + Nicotinamide adenine dinucleotide phosphate - reduced  (cytosol)
   Genes: 883077.3.1615.peg

26. (S)-2-Acetolactate isomerase, EC 5.4.99.3, 1.1.1.86
   (S)-2-Acetolactate <=> 2-Oxo-3-hydroxyisovalerate  (cytosol)
   Genes: 883077.3.1615.peg

27. ketol-acid reductoisomerase (2,3-dihydroxy-3-methylbutanoate), EC 1.1.1.86
   (R)-2,3-Dihydroxy-3-methylbutanoate + Nicotinamide adenine dinucleotide phosphate <=> 2-Oxo-3-hydroxyisovalerate + proton + Nicotinamide adenine dinucleotide phosphate - reduced  (cytosol)
   Genes: 883077.3.1615.peg

28. methylmalonate-semialdehyde dehydrogenase, EC 1.2.1.27
   2-methyl-3-oxopropanoate + Coenzyme A + Nicotinamide adenine dinucleotide => Carbon dioxide + Nicotinamide adenine dinucleotide - reduced + Propanoyl-CoA  (cytosol)
   Genes: g.28017.CDS.1149

29. methylmalonate-semialdehyde dehydrogenase (malonic semialdehyde), EC 1.2.1.27
   Coenzyme A + 3-oxopropanoate + Nicotinamide adenine dinucleotide => Acetyl-CoA + Carbon dioxide + Nicotinamide adenine dinucleotide - reduced  (cytosol)
   Genes: g.28017.CDS.1149

Subsystem: Valine, leucine, and isoleucine metabolism